Path2Models BMID000000142353: Fatty acid elongation
Organism: Staphylococcus aureus (strain MRSA ST398 / isolate S0385)
8 reactions and 4 genes.
The model assigns no subsystems; reactions are grouped by the KEGG pathway of their KEGG reaction, so a group may be only a fragment of its pathway. Arrows are two-way because the pipeline did not curate directions.

reaction | equation | compartment | EC | gene rule | PMID
butanoyl-CoA:acetyl-CoA C-butanoyltransferase | CoA + 3-oxohexanoyl-CoA <=> acetyl-CoA(4-) + butanoyl-CoA | intracellular | 2.3.1.155, 2.3.1.16, 2.3.1.9 | SAPIG0434 or SAPIG0650 | -
(S)-hydroxyhexanoyl-CoA:NAD+ oxidoreductase | H(+) + NADH(2-) + 3-oxohexanoyl-CoA <=> (S)-3-hydroxyhexanoyl-CoA + NAD(+) | intracellular | 1.1.1.211, 1.1.1.35 | SAPIG0242 | -
(S)-hydroxyoctanoyl-CoA:NAD+ oxidoreductase | H(+) + NADH(2-) + 3-oxooctanoyl-CoA <=> (S)-3-hydroxyoctanoyl-CoA + NAD(+) | intracellular | 1.1.1.211, 1.1.1.35 | SAPIG0242 | -
(S)-hydroxydecanoyl-CoA:NAD+ oxidoreductase | H(+) + NADH(2-) + 3-oxodecanoyl-CoA <=> (S)-3-hydroxydecanoyl-CoA + NAD(+) | intracellular | 1.1.1.211, 1.1.1.35 | SAPIG0242 | -
(S)-3-hydroxydodecanoyl-CoA:NAD+ oxidoreductase | H(+) + NADH(2-) + 3-oxolauroyl-CoA <=> (S)-3-hydroxylauroyl-CoA + NAD(+) | intracellular | 1.1.1.211, 1.1.1.35 | SAPIG0242 | -
(S)-3-Hydroxytetradecanoyl-CoA:NAD+ oxidoreductase | H(+) + NADH(2-) + 3-oxotetradecanoyl-CoA <=> (S)-3-hydroxytetradecanoyl-CoA + NAD(+) | intracellular | 1.1.1.211, 1.1.1.35 | SAPIG0242 | -
(S)-3-Hydroxyhexadecanoyl-CoA:NAD+ oxidoreductase | H(+) + NADH(2-) + 3-oxopalmitoyl-CoA(4-) <=> NAD(+) + (S)-3-hydroxypalmitoyl-CoA | intracellular | 1.1.1.211, 1.1.1.35 | SAPIG0242 | -
Palmitoyl-CoA hydrolase | H2O + palmitoyl-CoA <=> H(+) + palmitate + CoA | intracellular | 3.1.2.2, 3.1.2.22 | SAPIG0244 | -